Alanine, aspartate and glutamate metabolism in Gardnerella vaginalis
Subsystem of 2702.332 (emmamglass/bacterialvaginosis_interactions), a genome-scale metabolic model of Gardnerella vaginalis. It holds 11 reactions and 15 genes.
The model file names no subsystems; reactions are grouped by the subsystem or pathway that their identifiers have in BiGG, VMH, KEGG or MetaCyc, so a group may be only a fragment of its pathway.
Identifiers like gva:HMPREF0424_0674 are KEGG genes, often of other species, which seem to stand in for this genome's matching genes.

reaction | equation | compartment | EC | gene rule | PMID
rxn27717_c: ARGSS | L-Aspartate + Citrulline + ATP => L-Argininosuccinate + PPi + AMP + 2 H+ | cytosol | 6.3.4.5 | gva:HMPREF0424_0674 | -
rxn27716_c: 2-(Nomega-L-arginino)succinate arginine-lyase (fumarate-forming) | L-Argininosuccinate <=> L-Arginine + Fumarate | cytosol | 4.3.2.1 | gva:HMPREF0424_0675 | -
rxn00348_c: Aspartate Racemase | L-Aspartate <=> D-Aspartate | cytosol | 5.1.1.13 | gva:HMPREF0424_0465 | -
rxn30355_c: 2-oxoglutarate-glutamate aminotransferase | 2-Oxoglutarate + L-Aspartate <=> Oxaloacetate + L-Glutamate | cytosol | 2.6.1.1 | gva:HMPREF0424_1220 | -
rxn19836_c: Glutamate-Ammonia Ligase | ATP + NH3 + L-Glutamate => ADP + Phosphate + L-Glutamine + H+ | cytosol | 6.3.1.2 | gva:HMPREF0424_1140 or gva:HMPREF0424_1112 | -
rxn30680_c: GLUN | H2O + L-Glutamine => NH3 + L-Glutamate | cytosol | 3.5.1.2, 3.5.1.38, 6.3.5.4 | haxi:HAALTHF_04080n or gva:HMPREF0424_0918 or gva:HMPREF0424_0917 | -
rxn38029_c: ALT | 2-Oxoglutarate + L-Alanine <=> Pyruvate + L-Glutamate | cytosol | 2.6.1.2 | gva:HMPREF0424_1311 or gva:HMPREF0424_0819 | -
rxn27889_c: GOGAT | NADP + 2 L-Glutamate <=> NADPH + 2-Oxoglutarate + L-Glutamine + H+ | cytosol | 1.4.1.13 | ave:Arcve_0800 or dms:E8L03_11935 | -
rxn27887_c: Glutamate Dehydrogenase 2 | H2O + NADP + L-Glutamate <=> NADPH + NH3 + 2-Oxoglutarate + H+ | cytosol | 1.4.1.3, 1.4.1.4 | ave:Arcve_0800 or dms:E8L03_11935 | -
rxn38046_c: AS | H2O + ATP + L-Aspartate + L-Glutamine => L-Asparagine + PPi + AMP + L-Glutamate + 2 H+ | cytosol | 6.3.5.4 | gva:HMPREF0424_0474 | -
rxn32371_c: Glucosamine--Fructose-6-Phosphate Aminotransferase (Isomerizing) | L-Glutamine + D-fructose-6-phosphate <=> L-Glutamate + D-Glucosamine phosphate | cytosol | 2.6.1.16 | gva:HMPREF0424_1065 | -